NAD metabolism in Escherichia coli 2848050
Subsystem of AGORA2 Escherichia coli 2848050, a genome-scale metabolic model of Escherichia coli 2848050, version 2.01. It holds 19 reactions and 25 genes.

1. L-aspartate oxidase (ASPO1), EC 1.4.3.16
   L-aspartate + Water + O2 -> Hydrogen peroxide + Ammonium + Oxaloacetate  (cytosol)
   Genes: WP_024168186.1 or EC2848050_RS14535
   MetaNetX MNXR81763

2. L-aspartate oxidase (ASPO5), EC 1.4.3.16
   L-aspartate + Fumarate -> proton + Iminoaspartate + Succinate  (cytosol)

3. quinolinate synthase (QULNS), EC 4.1.99.-
   Dihydroxyacetone phosphate + Iminoaspartate -> 2 Water + hydrogenphosphate + quinolinate(2-)  (cytosol)
   Genes: 1116127.3.798.peg
   MetaNetX MNXR84092

4. Nicotinate-Nucleotide Diphosphorylase (Carboxylating) (NNDPR), EC 2.4.2.19
   2 proton + 5-Phospho-alpha-D-ribose 1-diphosphate + quinolinate(2-) -> Carbon dioxide + Nicotinate D-ribonucleotide + Diphosphate  (cytosol)
   Genes: 1116127.3.107.peg
   Rhea 12736; KEGG R03348; MetaNetX MNXR101980

5. Nicotinate-Nucleotide Adenylyltransferase (NNATr), EC 2.7.7.1, 2.7.7.18
   ATP + proton + Nicotinate D-ribonucleotide -> Deamino-NAD+ + Diphosphate  (cytosol)
   Genes: 1116127.3.700_4.peg
   Rhea 22863; KEGG R03005; MetaNetX MNXR101978

6. NAD synthase (nh3) (NADS1), EC 6.3.1.5, 6.3.5.1
   ATP + Deamino-NAD+ + Ammonium -> AMP + proton + Nicotinamide adenine dinucleotide + Diphosphate  (cytosol)
   Genes: 1116127.3.1891.peg
   Rhea 21191; KEGG R00189; MetaNetX MNXR101897

7. NAD Synthase (Glutamine-Hydrolysing) (NADS2), EC 6.3.5.1
   ATP + Deamino-NAD+ + L-glutamine + Water -> AMP + L-glutamate + proton + Nicotinamide adenine dinucleotide + Diphosphate  (cytosol)
   Genes: WP_001716829.1
   Rhea 24387; KEGG R00257; MetaNetX MNXR97678

8. Nicotinate-nucleotide dimethylbenzimidazole phosphoribosyltransferase (NNDMBRT), EC 2.4.2.21
   5,6-Dimethylbenzimidazole + Nicotinate D-ribonucleotide -> N1-(5-Phospho-alpha-D-ribosyl)-5,6-dimethylbenzimidazole + proton + Nicotinate  (cytosol)
   Genes: EC2848050_RS11025 or WP_001297354.1
   MetaNetX MNXR3837

9. NAPRTase (NAPRT), EC 2.4.2.11
   proton + Nicotinate + 5-Phospho-alpha-D-ribose 1-diphosphate -> Nicotinate D-ribonucleotide + Diphosphate  (cytosol)
   Genes: EC2848050_RS05120 or WP_001297200.1
   MetaNetX MNXR101910

10. Nicotinate D-Ribonucleotide Phosphohydrolase (NT5C), EC 3.1.3.-, 3.1.3.5
   Water + Nicotinate D-ribonucleotide -> Nicotinate D-ribonucleoside + hydrogenphosphate  (cytosol)
   Genes: EC2848050_RS02590
   Rhea 30938; KEGG R03346; MetaNetX MNXR102027

11. nucleotide phosphatase (NP1_r), EC 2.4.2.1
   proton + Nicotinate + alpha-D-Ribose 1-phosphate <-> Nicotinate D-ribonucleoside + hydrogenphosphate  (cytosol)
   Genes: EC2848050_RS24705 or WP_000224877.1
   MetaNetX MNXR3856

12. L-aspartate oxidase (ASPO6), EC 1.4.3.16
   L-aspartate + O2 -> Hydrogen peroxide + proton + Iminoaspartate  (cytosol)
   Genes: 1116127.3.2843.peg
   MetaNetX MNXR81767

13. NAD Kinase (NADK), EC 2.7.1.23
   ATP + Nicotinamide adenine dinucleotide -> ADP + proton + Nicotinamide adenine dinucleotide phosphate  (cytosol)
   Genes: EC2848050_RS14740
   Rhea 18632; KEGG R00104; MetaNetX MNXR101882

14. NAD kinase (dTTP) (NADK2), EC 2.7.1.23
   dTTP + Nicotinamide adenine dinucleotide -> dTDP + proton + Nicotinamide adenine dinucleotide phosphate  (cytosol)
   Genes: EC2848050_RS14740
   MetaNetX MNXR94325

15. nicotinamide-nucleotide adenylyltransferase (NMNAT), EC 2.7.7.1, 2.7.7.18
   ATP + proton + NMN -> Nicotinamide adenine dinucleotide + Diphosphate  (cytosol)
   Genes: EC2848050_RS24735 or EC2848050_RS03505
   Rhea 21363; KEGG R00137; MetaNetX MNXR95841

16. NMN phosphatase (NMNPH), EC 3.1.3.2
   ADP + proton + NMN -> ATP + N-Ribosylnicotinamide  (cytosol)
   Genes: EC2848050_RS24735 or EC2848050_RS00100
   MetaNetX MNXR4644

17. Purine-Nucleoside Phosphorylase (PNP), EC 2.4.2.-, 2.4.2.1
   hydrogenphosphate + N-Ribosylnicotinamide <-> proton + Nicotinamide + alpha-D-Ribose 1-phosphate  (cytosol)
   Genes: EC2848050_RS24705 or WP_000224877.1
   KEGG R02294; MetaNetX MNXR103048

18. nicotinamidase (NNAM), EC 3.5.1.19
   Water + Nicotinamide -> Nicotinate + Ammonium  (cytosol)
   Genes: EC2848050_RS09790
   MetaNetX MNXR83458

19. NAD(P) transhydrogenase (B-specific) (THD1), EC 1.6.1.1
   Nicotinamide adenine dinucleotide + Nicotinamide adenine dinucleotide phosphate - reduced <-> Nicotinamide adenine dinucleotide - reduced + Nicotinamide adenine dinucleotide phosphate  (cytosol)
   Genes: (WP_001120810.1 or EC2848050_RS22035) or EC2848050_RS08930 or (WP_001296939.1 or EC2848050_RS08925)
   MetaNetX MNXR3771

Genes: WP_024168186.1, EC2848050_RS14535, 1116127.3.2843.peg, EC2848050_RS14740, 1116127.3.1891.peg, WP_001716829.1, EC2848050_RS05120, WP_001297200.1, EC2848050_RS24735, EC2848050_RS03505, EC2848050_RS00100, EC2848050_RS09790, 1116127.3.700_4.peg, EC2848050_RS11025, WP_001297354.1, 1116127.3.107.peg, EC2848050_RS24705, WP_000224877.1, EC2848050_RS02590, 1116127.3.798.peg, WP_001120810.1, EC2848050_RS22035, EC2848050_RS08930, WP_001296939.1, EC2848050_RS08925